1263000.0 (lanl/friendlyNets): Cysteine and methionine metabolism
Organism: Firmicutes bacterium CAG:110
13 reactions and 13 genes.
The model file names no subsystems; reactions are grouped by the subsystem or pathway that their identifiers have in BiGG, VMH, KEGG or MetaCyc, so a group may be only a fragment of its pathway.

reaction | equation | compartment | EC | gene rule | PMID
rxn00423_c0: acetyl-CoA:L-serine O-acetyltransferase | Acetyl-CoA + L-Serine => CoA + O-Acetyl-L-serine | cytosol | 2.3.1.30 | CCX90966.1 | -
rxn00649_c0: O3-acetyl-L-serine:hydrogen-sulfide 2-amino-2-carboxyethyltransferase | H2S + O-Acetyl-L-serine => Acetate + L-Cysteine | cytosol | 2.5.1.47, 2.5.1.65 | CCX93771.1 | -
rxn00647_c0: L-Cysteine:2-oxoglutarate aminotransferase | 2-Oxoglutarate + L-Cysteine <=> Mercaptopyruvate + L-Glutamate | cytosol | 2.6.1.1, 2.6.1.3 | CCX93609.1 or CCX93619.1 | -
rxn15395_c0: O-Succinyl-L-homoserine succinate-lyase (adding cysteine) | L-Cysteine + O-Succinyl-L-homoserine <=> (2R)-2-azaniumyl-4-{[(2R)-2-azaniumyl-2-carboxylatoethyl]sulfanyl}butanoate + Succinate + H+ | cytosol | 2.5.1.48, 4.2.99.9 | CCX89918.1 or CCX92018.1 or CCX93770.1 | -
rxn01021_c0: Methylthioadenosine methylthioribohydrolase | 5-Methylthioadenosine + H2O <=> Adenine + 5-Methylthio-D-ribose | cytosol | 3.2.2.16, 3.2.2.9 | CCX92361.1 and CCX92361.1 | -
rxn00143_c0: S-Adenosyl-L-homocysteine homocysteinylribohydrolase | H2O + S-Adenosyl-homocysteine <=> Adenine + S-Ribosylhomocysteine | cytosol | 3.2.2.9 | CCX92361.1 | -
rxn06078_c0: O-acetyl-L-homoserine acetate-lyase (L-homocysteine forming) | O-Acetyl-L-homoserine + H2S2O3 + trdrd => Acetate + H+ + Sulfite + Homocysteine + trdox | cytosol | - | CCX89918.1 or CCX92018.1 or CCX93770.1 | -
rxn00693_c0: 5-Methyltetrahydrofolate:L-homocysteine S-methyltransferase | Homocysteine + 5-Methyltetrahydrofolate <=> L-Methionine + Tetrahydrofolate | cytosol | 2.1.1.13 | CCX91661.1 or CCX91666.1 or CCX92538.1 | -
rxn00126_c0: ATP:L-methionine S-adenosyltransferase | H2O + ATP + L-Methionine => Phosphate + PPi + S-Adenosyl-L-methionine + H+ | cytosol | 2.5.1.6 | CCX91747.1 | -
rxn00952_c0: O-acetyl-L-homoserine:hydrogen sulfide S-(3-amino-3-carboxypropyl)transferase | H2S + O-Acetyl-L-homoserine => Acetate + Homocysteine | cytosol | 2.5.1.49, 4.2.99.10 | CCX89918.1 or CCX92018.1 or CCX93770.1 | -
rxn01304_c0: Succinyl-CoA:L-homoserine O-succinyltransferase | Succinyl-CoA + L-Homoserine => CoA + O-Succinyl-L-homoserine | cytosol | 2.3.1.46 | CCX89917.1 | -
rxn05957_c0: O4-succinyl-L-homoserine:hydrogen sulfide S-(3-amino-3-carboxypropyl)transferase | O-Succinyl-L-homoserine + H2S => Succinate + Homocysteine | cytosol | 2.5.1.-, 2.5.1.48 | CCX89918.1 or CCX92018.1 or CCX93770.1 | -
rxn00141_c0: S-Adenosyl-L-homocysteine hydrolase | H2O + S-Adenosyl-homocysteine => Homocysteine + Adenosine | cytosol | 3.3.1.1 | - | -